One subsystem of Model Exported from COBRA Toolbox (emilpaulitz/PCM), a genome-scale metabolic model of Arabidopsis thaliana: 4 reactions and 9 genes.

1. NAD kinase, EC 2.7.1.23
   Adenosine 5-triphosphate + NAD+ → NADP+ + Adenosine 5-diphosphate + H+, proton  (chloroplast)
   Genes: LOC120016628

2. NADPH:NAD+ oxidoreductase, EC 1.6.1.1, 1.6.1.2, 1.6.1.3
   NAD+ + NADPH ⇌ NADH + NADP+  (chloroplast)

3. NADP+ 2'-phosphohydrolase, EC 3.1.3.108
   H2O, water + NADP+ → NAD+ + Orthophosphate  (chloroplast)
   Genes: GRMZM5G839422_T01.CDS or GRMZM2G110063_T01.CDS or GRMZM2G110063_T02.CDS
   Note: Evidence and GPR from Uniprot or BRENDA

4. ATP:NADH 2'-phosphotransferase, EC 2.7.1.86
   Adenosine 5-triphosphate + NADH → NADPH + Adenosine 5-diphosphate + H+, proton  (chloroplast)
   Genes: Potri.001G256100 or Potri.009G051500 or Potri.T085300 or Potri.011G104400 or Potri.T085900
   Note: Evidence and GPR from Uniprot or BRENDA

Genes: LOC120016628, GRMZM5G839422_T01.CDS, GRMZM2G110063_T01.CDS, GRMZM2G110063_T02.CDS, Potri.001G256100, Potri.009G051500, Potri.T085300, Potri.011G104400, Potri.T085900

Subsystem: MetaCyc:NAD(P)/NADPH interconversion